Cardiolipin Biosynthesis CL(11:0/i-16:0/a-17:0/a-25:0) (SMP0188284)

Organism: Homo sapiens
Category: Metabolite Pathway / Metabolic

Summary:
Cardiolipin (CL) is an important component of the inner mitochondrial membrane where it constitutes about 20% of the total lipid composition. It is essential for the optimal function of numerous enzymes that are involved in mitochondrial energy metabolism (Wikipedia). Cardiolipin biosynthesis occurs mainly in the mitochondria, but there also exists an alternative synthesis route for CDP-diacylglycerol that takes place in the endoplasmic reticulum. This second route may supplement this pathway. All membrane-localized enzymes are coloured dark green in the image. First, dihydroxyacetone phosphate (or glycerone phosphate) from glycolysis is used by the cytosolic enzyme glycerol-3-phosphate dehydrogenase [NAD(+)] to synthesize sn-glycerol 3-phosphate. Second, the mitochondrial outer membrane enzyme glycerol-3-phosphate acyltransferase esterifies an acyl-group to the sn-1 position of sn-glycerol 3-phosphate to form 1-acyl-sn-glycerol 3-phosphate (lysophosphatidic acid or LPA). Third, the enzyme 1-acyl-sn-glycerol-3-phosphate acyltransferase converts LPA into phosphatidic acid (PA or 1,2-diacyl-sn-glycerol 3-phosphate) by esterifying an acyl-group to the sn-2 position of the glycerol backbone. PA is then transferred to the inner mitochondrial membrane to continue cardiolipin synthesis. Fourth, magnesium-dependent phosphatidate cytidylyltransferase catalyzes the conversion of PA into CDP-diacylglycerol. Fifth, CDP-diacylglycerol--glycerol-3-phosphate 3-phosphatidyltransferase synthesizes phosphatidylglycerophosphate (PGP). Sixth, phosphatidylglycerophosphatase and protein-tyrosine phosphatase dephosphorylates PGP to form phosphatidylglycerol (PG). Last, cardiolipin synthase catalyzes the synthesis of cardiolipin by transferring a phosphatidyl group from a second CDP-diacylglycerol to PG. It requires a divalent metal cation cofactor.

Proteins:
Glycerol-3-phosphate dehydrogenase [NAD(+)], cytoplasmic (GPD1, P21695); 1-Acyl-sn-glycerol-3-phosphate acyltransferase epsilon (AGPAT5, Q9NUQ2); Phosphatidate cytidylyltransferase 2 (CDS2, O95674); CDP-diacylglycerol--glycerol-3-phosphate 3-phosphatidyltransferase, mitochondrial (PGS1, Q32NB8); Phosphatidylglycerophosphatase and protein-tyrosine phosphatase 1 (PTPMT1, Q8WUK0); Cardiolipin synthase (CRLS1, Q9UJA2); Glycerol-3-phosphate acyltransferase

Genes in the diagram:
GPAM

Metabolites:
CDP-DG(a-17:0/a-25:0); Coenzyme A; Cytidine monophosphate; Cytidine triphosphate; Dihydroxyacetone phosphate; Glycerol 3-phosphate; Hydrogen Ion; Isohexadecanoyl-CoA; NAD; NADH; PG(16:0/16:0); Phosphate; Pyrophosphate; Undecanoyl-CoA; Water

Reactions among these elements:
1. Dihydroxyacetone phosphate + NADH => Glycerol 3-phosphate + NAD; catalysed by Glycerol-3-phosphate dehydrogenase [NAD(+)], cytoplasmic (GPD1)

References:
PMID 16678169, PMID 21173190, PMID 22409430, PMID 18238778, PMID 16460752, PMID 24549054, PMID 7772607, PMID 14702039, PMID 17974005